Organism: Bos taurus
Category: Metabolic

## Summary
A triglyceride (TG, triacylglycerol, TAG, or triacylglyceride) is an ester derived from glycerol and three fatty acids. Triglycerides are the main constituents of body fat in humans and other animals, as well as vegetable fat. They are also present in the blood to enable the bidirectional transference of adipose fat and blood glucose from the liver, and are a major component of human skin oils (Wikipedia). De novo biosynthesis of triglycerides is also known as the phosphatidic acid pathway, and it is mainly associated with the liver and adipose tissue. All membrane-localized enzymes are coloured dark green in the image. First, dihydroxyacetone phosphate (or glycerone phosphate) from glycolysis is used by the cytosolic enzyme glycerol-3-phosphate dehydrogenase [NAD(+)] to synthesize sn-glycerol 3-phosphate. Second, the mitochondrial outer membrane enzyme glycerol-3-phosphate acyltransferase esterifies an acyl-group to the sn-1 position of sn-glycerol 3-phosphate to form 1-acyl-sn-glycerol 3-phosphate (lysophosphatidic acid or LPA). The next three steps are localized to the endoplasmic reticulum membrane. The enzyme 1-acyl-sn-glycerol-3-phosphate acyltransferase converts LPA into phosphatidic acid (1,2-diacyl-sn-glycerol 3-phosphate) by esterifying an acyl-group to the sn-2 position of the glycerol backbone. Next, magnesium-dependent phosphatidate phosphatase catalyzes the conversion of phosphatidic acid into diacylglycerol. Last, the enzyme diacylglycerol O-acyltransferase synthesizes triacylglycerol from diacylglycerol and a fatty acyl-CoA.

## Proteins
Glycerol-3-phosphate dehydrogenase [NAD(+)], cytoplasmic (GPD1, Q5EA88); Dihydroxyacetone phosphate acyltransferase (GNPAT, A4IF87); Lipin 1 (LPIN1, E1BPE8); Diacylglycerol O-acyltransferase 1 (DGAT1, Q8MK44); 1-acyl-sn-glycerol-3-phosphate acyltransferase alpha (AGPAT1, Q95JH2)

## Metabolites
Coenzyme A; DG(16:0/18:1(9Z)/0:0); Dihydroxyacetone phosphate; Erucoyl-CoA; Glycerol 3-phosphate; Hydrogen Ion; LPA(16:0/0:0); NAD; NADH; Oleoyl-CoA; PA(16:0/18:1(9Z)); Palmityl-CoA; Phosphate; TG(16:0/18:1(9Z)/22:1(13Z)); Water

## Reactions and transport
1. NADH + Dihydroxyacetone phosphate + Hydrogen Ion => NAD + Glycerol 3-phosphate; enzyme: Glycerol-3-phosphate dehydrogenase [NAD(+)], cytoplasmic (GPD1)
2. Palmityl-CoA + Glycerol 3-phosphate => Coenzyme A + LPA(16:0/0:0); enzyme: Dihydroxyacetone phosphate acyltransferase (GNPAT)
3. Transport: LPA(16:0/0:0) [Mitochondrial Outer Membrane] => LPA(16:0/0:0) [Endoplasmic Reticulum Membrane]
4. Oleoyl-CoA + LPA(16:0/0:0) => Coenzyme A + PA(16:0/18:1(9Z)); enzyme: 1-acyl-sn-glycerol-3-phosphate acyltransferase alpha (AGPAT1)
5. PA(16:0/18:1(9Z)) + Water => DG(16:0/18:1(9Z)/0:0) + Phosphate; enzyme: Lipin 1 (LPIN1)
6. DG(16:0/18:1(9Z)/0:0) + Erucoyl-CoA => Coenzyme A + TG(16:0/18:1(9Z)/22:1(13Z)); enzyme: Diacylglycerol O-acyltransferase 1 (DGAT1)

## Linked pathways
Glycolysis via Dihydroxyacetone phosphate

Pathway: De Novo Triacylglycerol Biosynthesis TG(16:0/18:1(9Z)/22:1(13Z)) (SMP0073983, PW074999)